P3_A10 (Mvgnu/glyclact): Phenylalanine metabolism
Organism: an organism or community that the file does not name
3 reactions and 1 gene.
The model file names no subsystems; reactions are grouped by the subsystem or pathway that their identifiers have in BiGG, VMH, KEGG or MetaCyc, so a group may be only a fragment of its pathway.

reaction | equation | compartment | EC | gene rule | PMID
PEAMNO: Phenethylamine oxidase | H2O + O2 + Phenethylamine → Hydrogen peroxide + Ammonium + Phenylacetaldehyde | cytosol | 1.4.3.21, 1.4.3.22, 1.4.3.4, 1.4.3.6 | - | -
PHACOAOR: Phenylacetyl-CoA oxygenase/reductase | Hydrogen + O2 + Phenylacetyl-CoA → 1,2-Dihydroxy-1,2-dihydrophenylacetyl-CoA | cytosol | - | - | -
PHET: D Amino acid dehydrogenase  phe D | FAD + H2O + D-phenylalanine + 2 H+ → FADH2 + Ammonium + Phenylpyruvate | cytosol | - | HBJIPAMK_04948 | -